Intracellular demand in Lactiplantibacillus plantarum WCFS1
Subsystem of Model Exported from COBRA Toolbox (SystemsBioinformatics/pub-data), a genome-scale metabolic model of Lactiplantibacillus plantarum WCFS1. It holds 1 reaction.
The model file names no subsystems; reactions are grouped by the subsystem or pathway that their identifiers have in BiGG, VMH, KEGG or MetaCyc, so a group may be only a fragment of its pathway.

Boundary reactions, cytosol, leaves the system: 4 hydroxy 5 methyl 3 2H furanone.